Cardiolipin Biosynthesis CL(i-13:0/a-15:0/i-13:0/i-18:0) (SMP0055724, PW056641)

Organism: Homo sapiens
Category: Disease

Description
Cardiolipin (CL) is an important component of the inner mitochondrial membrane where it constitutes about 20% of the total lipid composition. It is essential for the optimal function of numerous enzymes that are involved in mitochondrial energy metabolism. (Wikipedia) Cardiolipin biosynthesis occurs mainly in the mitochondria, but there also exists an alternative synthesis route for CDP-diacylglycerol that takes place in the endoplasmic reticulum. This second route may supplement this pathway. All membrane-localized enzymes are coloured dark green in the image. First, dihydroxyacetone phosphate (or glycerone phosphate) from glycolysis is used by the cytosolic enzyme glycerol-3-phosphate dehydrogenase [NAD(+)] to synthesize sn-glycerol 3-phosphate. Second, the mitochondrial outer membrane enzyme glycerol-3-phosphate acyltransferase esterifies an acyl-group to the sn-1 position of sn-glycerol 3-phosphate to form 1-acyl-sn-glycerol 3-phosphate (lysophosphatidic acid or LPA). Third, the enzyme 1-acyl-sn-glycerol-3-phosphate acyltransferase converts LPA into phosphatidic acid (PA or 1,2-diacyl-sn-glycerol 3-phosphate) by esterifying an acyl-group to the sn-2 position of the glycerol backbone. PA is then transferred to the inner mitochondrial membrane to continue cardiolipin synthesis. Fourth, magnesium-dependent phosphatidate cytidylyltransferase catalyzes the conversion of PA into CDP-diacylglycerol. Fifth, CDP-diacylglycerol--glycerol-3-phosphate 3-phosphatidyltransferase synthesizes phosphatidylglycerophosphate (PGP). Sixth, phosphatidylglycerophosphatase and protein-tyrosine phosphatase dephosphorylates PGP to form phosphatidylglycerol (PG). Last, cardiolipin synthase catalyzes the synthesis of cardiolipin by transferring a phosphatidyl group from a second CDP-diacylglycerol to PG. It requires a divalent metal cation cofactor. Newly synthesized cardiolipins undergo remodeling, a process carried out by the enzyme tafazzin. A mutated tafazzin gene disrupts this post-synthetic remodeling and causes Barth syndrome (BTHS), an X-linked human disease (PMID: 16973164). BTHS patients seem to lack acyl specificity and consequently, many potential cardiolipin species can exist (PMID: 16226238).

Reactions and transport
1. NADH + Dihydroxyacetone phosphate + Hydrogen Ion => NAD + Glycerol 3-phosphate; catalyst: Glycerol-3-phosphate dehydrogenase [NAD(+)], cytoplasmic (GPD1)
2. Isotridecanoyl-CoA + Glycerol 3-phosphate => Coenzyme A + LPA(i-13:0/0:0); catalyst: Glycerol-3-phosphate acyltransferase 1, mitochondrial (GPAM)
3. LPA(i-13:0/0:0) + Anteisopentadecanoyl-CoA => Coenzyme A + PA(i-13:0/a-15:0); catalyst: 1-acyl-sn-glycerol-3-phosphate acyltransferase epsilon (AGPAT5)
4. Cytidine triphosphate + PA(i-13:0/a-15:0) => CDP-DG(i-13:0/a-15:0) + Pyrophosphate; catalyst: Phosphatidate cytidylyltransferase 2 (CDS2); EC 2.7.7.41
5. CDP-DG(i-13:0/a-15:0) + Glycerol 3-phosphate => PGP(i-13:0/a-15:0) + Cytidine monophosphate; catalyst: CDP-diacylglycerol--glycerol-3-phosphate 3-phosphatidyltransferase, mitochondrial (PGS1); EC 2.7.8.5
6. PGP(i-13:0/a-15:0) + Water => PG(i-13:0/a-15:0) + Phosphate; catalyst: Phosphatidylglycerophosphatase and protein-tyrosine phosphatase 1 (PTPMT1)
7. PG(i-13:0/a-15:0) + CDP-DG(i-13:0/i-18:0) => CL(i-13:0/a-15:0/i-13:0/i-18:0) + Cytidine monophosphate; catalyst: Cardiolipin synthase (CRLS1)

Linked pathways
Glycolysis via Dihydroxyacetone phosphate

Proteins
Phosphatidate cytidylyltransferase 2 (CDS2, O95674); Cardiolipin synthase (CRLS1, Q9UJA2); CDP-diacylglycerol--glycerol-3-phosphate 3-phosphatidyltransferase, mitochondrial (PGS1, Q32NB8); Glycerol-3-phosphate acyltransferase 1, mitochondrial (GPAM, Q9HCL2); Glycerol-3-phosphate dehydrogenase [NAD(+)], cytoplasmic (GPD1, P21695); Phosphatidylglycerophosphatase and protein-tyrosine phosphatase 1 (PTPMT1, Q8WUK0); 1-acyl-sn-glycerol-3-phosphate acyltransferase epsilon (AGPAT5, Q9NUQ2)

Metabolites
Anteisopentadecanoyl-CoA; CDP-DG(i-13:0/a-15:0); CDP-DG(i-13:0/i-18:0); CL(i-13:0/a-15:0/i-13:0/i-18:0); Coenzyme A; Cytidine monophosphate; Cytidine triphosphate; Dihydroxyacetone phosphate; Glycerol 3-phosphate; Hydrogen Ion; Isotridecanoyl-CoA; LPA(i-13:0/0:0); NAD; NADH; PA(i-13:0/a-15:0); PG(i-13:0/a-15:0); PGP(i-13:0/a-15:0); Phosphate; Pyrophosphate; Water

References
PMID 16678169, PMID 21173190, PMID 22409430, PMID 18238778, PMID 16460752, PMID 24549054, PMID 7772607, PMID 14702039, PMID 17974005